AGORA2 Salmonella enterica subsp enterica serovar Agona str 60 O 08: Vitamin A metabolism
Organism: Salmonella enterica subsp enterica serovar Agona str 60 O 08
4 reactions and 8 genes.

1. Retinol Dehydrogenase (All-Trans) (RDH1), EC 1.1.1.1, 1.1.1.105
   NAD+ + All-trans-Retinol <=> H+ + NADH + All-trans-Retinal  (cytosol)
   Genes: WP_000152567.1 or WP_000864936.1 or SA60_RS10400 or SA60_RS14955 or SA60_RS15865

2. Retinol Isomerase (11-Cis) (RETI1), EC 5.2.1.7
   All-trans-Retinol <=> 11-cis-retinol  (cytosol)
   Genes: WP_001216339.1

3. Long-Chain-Alcohol O-Fatty-Acyltransferase (HMR_6671), EC 2.3.1.75, 2.3.1.76, 2.3.1.135
   Palmitoyl-CoA (n-C16:0CoA) + 11-cis-retinol <=> 11-Cis-Retinyl-Palmitate + CoA  (cytosol)
   Genes: SA60_RS21305 or WP_000086692.1

4. Acyl-CoA:retinol O-acyltransferase (RTNLAT)
   Acyl coenzyme A + All-trans-Retinol <=> Retinyl Ester + CoA + H+  (cytosol)
   Genes: WP_000086692.1 or SA60_RS21305

Genes: SA60_RS21305, WP_000086692.1, WP_000152567.1, WP_000864936.1, SA60_RS10400, SA60_RS14955, SA60_RS15865, WP_001216339.1